One subsystem of 1018_or_mb1_mdr_rdr_dp_mb2_lib_bz_fix (JorgeAEP/JorgeEspejel_MasterThesis), a genome-scale metabolic model of an organism or community that the file does not name: 7 reactions and 4 genes.
The model file names no subsystems; reactions are grouped by the subsystem or pathway that their identifiers have in BiGG, VMH, KEGG or MetaCyc, so a group may be only a fragment of its pathway.

reaction | equation | compartment | EC | gene rule | PMID
Glycogen phosphorylase  4 units | Branching glycogen 4 units + 4 Phosphate → 4 D-Glucose 1-phosphate | cytosol | - | - | -
Glycogen debranching enzyme  bglyg4n   glyg4n | Branching glycogen 4 units ⇌ Glycogen 4 units linear glucan | cytosol | - | ALHEKM_05287 | -
Isoamylase | Branching glycogen 4 units + H2O → Maltotetraose | cytosol | - | ALHEKM_05287 | -
RXN-12960 | ATP + Maltose ⇌ ADP + H+ + Alpha-maltose 1-phosphate | cytosol | - | ALHEKM_05285 | -
Maltosyltransferase  4 units specific | 2 Alpha-maltose 1-phosphate → Glycogen 4 units linear glucan + 2 Phosphate | cytosol | - | ALHEKM_05284 | -
MNXR86162 | Maltose + Phosphate → H2O + Maltose 6'-phosphate | cytosol | - | ALHEKM_02156 | -
Maltose 6  phosphate glucosidase | H2O + Maltose 6'-phosphate ⇌ D-Glucose 6-phosphate + D-Glucose | cytosol | 3.2.1.122 | - | -

Subsystem: Starch and sucrose metabolism